Pathway: Other glycan degradation - Pectobacterium parmentieri SCC3193
KEGG pathway pec00511
Organism: Pectobacterium parmentieri SCC3193 (Prokaryotes > Bacteria > Enterobacteria > Pectobacterium)
Projected from a reference pathway through KEGG orthologs, so not all of it need apply to this organism.
Class: Metabolism > Glycan biosynthesis and metabolism

Genes
W5S_1682: Evolved beta-D-galactosidase, alpha subunit [K01190; EC 3.2.1.23]
